# Exopolysaccharide biosynthesis - Lactobacillus delbrueckii subsp. bulgaricus ATCC 11842
KEGG pathway ldb00543
Organism: Lactobacillus delbrueckii subsp. bulgaricus ATCC 11842 (Prokaryotes > Bacteria > Bacilli > Lactobacillus)
Projected from a reference pathway through KEGG orthologs, so not all of it need apply to this organism.
Class: Metabolism > Glycan biosynthesis and metabolism

Extracellular polysaccharides or exopolysaccharides (EPS) are diverse macromolecules synthesized by microorganisms and secreted into the surrounding environment. Major parts of biofilms for bacterial communities are formed by exopolysaccharides, such as colonic acid, alginate, Psl polysaccharide, poly-N-acetyl-glucosamine and vibrio polysaccharide. Other examples of EPSs include amylovoran and stewartan in plant-pathogenic bacteria, as well as industrially used xanthan.

## Genes
* rgpG (Ldb0601): Putative undecaprenyl-phosphate N-acetyl-glucosaminyl transferase [K02851; EC 2.7.8.33, 2.7.8.35]
